Path2Models BMID000000140837: Folate biosynthesis
Organism: Brucella abortus (strain S19)
29 reactions and 23 genes.
The model assigns no subsystems; reactions are grouped by the KEGG pathway of their KEGG reaction, so a group may be only a fragment of its pathway. Arrows are two-way because the pipeline did not curate directions.

- H(+) + NADH(2-) + folate ⇌ dihydrofolate(2-) + NAD(+) in the intracellular. dihydrofolate:NAD+ oxidoreductase (EC 1.5.1.3), encoded by BAbS19_I13240.
- H(+) + NADH(2-) + dihydrofolate(2-) ⇌ (6S)-5,6,7,8-tetrahydrofolate + NAD(+) in the intracellular. 5,6,7,8-tetrahydrofolate:NAD+ oxidoreductase (EC 1.5.1.3), encoded by BAbS19_I13240.
- 2 H(+) + 2 NADH(2-) + folate ⇌ (6S)-5,6,7,8-tetrahydrofolate + 2 NAD(+) in the intracellular. 5,6,7,8-tetrahydrofolate:NAD+ oxidoreductase (EC 1.5.1.3), encoded by BAbS19_I13240.
- H(+) + dihydrofolate(2-) + NADPH ⇌ NADP(+) + (6S)-5,6,7,8-tetrahydrofolate in the intracellular. 5,6,7,8-tetrahydrofolate:NADP+ oxidoreductase (EC 1.5.1.3), encoded by BAbS19_I13240 or MetaCyc_GHI6_1317_MONOMER.
- H(+) + NADPH + folate ⇌ dihydrofolate(2-) + NADP(+) in the intracellular. dihydrofolate:NADP+ oxidoreductase (EC 1.5.1.3), encoded by BAbS19_I13240.
- H(+) + dihydrofolate(2-) + ADP + phosphate ⇌ ATP + L-glutamate + 7,8-dihydropteroate in the intracellular. 7,8-dihydropteroate:L-glutamate ligase (ADP-forming) (EC 6.3.2.12, 6.3.2.17), encoded by BAbS19_I19710 or MetaCyc_GHI6_1980_MONOMER.
- 2-Amino-4-hydroxy-6-hydroxymethyl-7,8-dihydropteridine diphosphate + 4-aminobenzoate ⇌ diphosphate(3-) + 7,8-dihydropteroate in the intracellular. 2-amino-4-hydroxy-6-hydroxymethyl-7,8-dihydropteridine-diphosphate:4-aminobenzoate 2-amino-4-hydroxydihydropteridine-6-methenyltransferase (EC 2.5.1.15), encoded by BAbS19_I09730.
- H2O + 7,8-dihydropteroate ⇌ 4-aminobenzoate + 2-amino-6-(hydroxymethyl)-7,8-dihydropteridin-4-ol in the intracellular. 2-amino-4-hydroxy-6-hydroxymethyl-7,8-dihydropteridine:4-aminobenzoate 2-amino-4-hydroxydihydropteridine-6-methenyltransferase (EC 2.5.1.15), encoded by BAbS19_I09730.
- H(+) + 2-Amino-4-hydroxy-6-hydroxymethyl-7,8-dihydropteridine diphosphate + AMP ⇌ ATP + 2-amino-6-(hydroxymethyl)-7,8-dihydropteridin-4-ol in the intracellular. ATP:2-amino-4-hydroxy-6-hydroxymethyl-7,8-dihydropteridine 6'-pyrophosphotransferase (EC 2.7.6.3), encoded by BAbS19_I09750 or MetaCyc_GHI6_969_MONOMER.
- 7,8-dihydroneopterin ⇌ glycolaldehyde + 2-amino-6-(hydroxymethyl)-7,8-dihydropteridin-4-ol in the intracellular. 2-amino-4-hydroxy-6-(D-erythro-1,2,3-trihydroxypropyl)-7,8-dihydropteridine glycolaldehyde-lyase (EC 4.1.2.25), encoded by BAbS19_I09740 or MetaCyc_GHI6_968_MONOMER.
- H(+) + pyruvate + 4-aminobenzoate ⇌ 4-amino-4-deoxychorismate(1-) in the intracellular. 4-amino-4-deoxychorismate pyruvate-lyase (EC 4.1.3.38), encoded by BAbS19_II00730.
- chorismate(2-) + L-glutamine zwitterion ⇌ 4-amino-4-deoxychorismate(1-) + L-glutamate in the intracellular. chorismate:L-glutamine aminotransferase (EC 2.6.1.85), encoded by BAbS19_II00740 or MetaCyc_GHI6_2131_MONOMER.
- Tetrahydrofolyl-[Glu](n) + ATP + L-glutamate ⇌ Tetrahydrofolyl-[Glu](n) + ADP + phosphate in the intracellular. Tetrahydrofolyl-[Glu](n):L-glutamate gamma-ligase (ADP-forming) (EC 6.3.2.17), encoded by BAbS19_I19710.
- ATP + (6S)-5,6,7,8-tetrahydrofolate + L-glutamate ⇌ a tetrahydrofolate-glutamate + ADP + phosphate in the intracellular. Tetrahydrofolate:L-glutamate gamma-ligase (ADP-forming) (EC 6.3.2.17), encoded by BAbS19_I19710.
- H2O + GTP ⇌ diphosphate(3-) + cyclic pyranopterin monophosphate hydrate in the intracellular. GTP 8,9-lyase (cyclic pyranopterin monophosphate-forming) (EC 4.1.99.18), encoded by BAbS19_I09090 or BAbS19_I10820.
- cyclic pyranopterin monophosphate hydrate + 2 a sulfur acceptor ⇌ Molybdopterin in the intracellular. R09395, encoded by BAbS19_I06700 or BAbS19_I06710.
- H2O + 7,8-dihydroneopterin 3'-triphosphate(4-) ⇌ H(+) + diphosphate(3-) + 7,8-dihydroneopterin 3'-phosphate(2-) in the intracellular. R04638 (EC 3.6.1.-, 3.6.1.n4), no gene assigned.
- phosphate + 7,8-dihydroneopterin ⇌ 7,8-dihydroneopterin 3'-phosphate(2-) + H2O in the intracellular. R04621 (EC 3.6.1.-), no gene assigned.
- 2 H(+) + 2 NADPH + folate ⇌ 2 NADP(+) + (6S)-5,6,7,8-tetrahydrofolate in the intracellular. 5,6,7,8-tetrahydrofolate:NADP+ oxidoreductase (EC 1.5.1.3), encoded by BAbS19_I13240.
- 3 H(+) + 7-cyano-7-deazaguanine + 2 NADPH ⇌ 7-ammoniomethyl-7-deazaguanine + 2 NADP(+) in the intracellular. 7-aminomethyl-7-carbaguanine:NADP+ oxidoreductase (EC 1.7.1.13), encoded by BAbS19_I11220 or MetaCyc_GHI6_1114_MONOMER.
- H(+) + H2O + GTP ⇌ Formamidopyrimidine nucleoside triphosphate in the intracellular. GTP 8,9-hydrolase (EC 3.5.4.16), encoded by BAbS19_I10180.
- H2O + Formamidopyrimidine nucleoside triphosphate ⇌ 2 H(+) + formate + triaminopyrimidine triphosphate in the intracellular. formamidopyrimidine nucleoside triphosphate amidohydrolase (EC 3.5.4.16), encoded by BAbS19_I10180.
- H(+) + triaminopyrimidine triphosphate ⇌ 2,5-Diamino-6-(5'-triphosphoryl-3',4'-trihydroxy-2'-oxopentyl)- amino-4-oxopyrimidine in the intracellular. 2,5-Diaminopyrimidine nucleoside triphosphate mutase (EC 3.5.4.16), encoded by BAbS19_I10180.
- H(+) + H2O + 7,8-dihydroneopterin 3'-triphosphate(4-) ⇌ 2,5-Diamino-6-(5'-triphosphoryl-3',4'-trihydroxy-2'-oxopentyl)- amino-4-oxopyrimidine in the intracellular. 2-Amino-4-hydroxy-6-(erythro-1,2,3-trihydroxypropyl) dihydropteridine triphosphate hydrolase (EC 3.5.4.16), encoded by BAbS19_I10180.
- H(+) + H2O + 7-cyano-7-deazaguanine + ADP + phosphate ⇌ NH4(+) + ATP + 7-carboxy-7-deazaguanine in the intracellular. 7-carboxy-7-carbaguanine:ammonia ligase (ADP-forming) (EC 6.3.4.20), encoded by BAbS19_I18510.
- H(+) + 6-carboxy-5,6,7,8-tetrahydropterin ⇌ NH4(+) + 7-carboxy-7-deazaguanine in the intracellular. 6-carboxy-5,6,7,8-tetrahydropterin ammonia-lyase (EC 4.3.99.3), encoded by BAbS19_I18530.
- 3 H2O + 7,8-dihydroneopterin 3'-triphosphate(4-) ⇌ 2 H(+) + 3 phosphate + 7,8-dihydroneopterin in the intracellular. 2-Amino-4-hydroxy-6-(erythro-1,2,3-trihydroxypropyl) dihydropteridine triphosphate phosphohydrolase (alkaline optimum) (EC 3.1.3.1), encoded by BAbS19_I11380.
- H(+) + triphosphate(4-) + 6-pyruvoyl-5,6,7,8-tetrahydropterin ⇌ H(+) + 7,8-dihydroneopterin 3'-triphosphate(4-) in the intracellular. 2-amino-4-hydroxy-6-(erythro-1,2,3-trihydroxypropyl) dihydropteridine triphosphate lyase (EC 4.2.3.12), encoded by BAbS19_I18520.
- H(+) + H2O + 7,8-dihydroneopterin 3'-triphosphate(4-) ⇌ 2 H(+) + 6-carboxy-5,6,7,8-tetrahydropterin + triphosphate(4-) + acetaldehyde in the intracellular. 7,8-dihydroneopterin 3'-triphosphate acetaldehyde-lyase (6-carboxy-5,6,7,8-tetrahydropterin and triphosphate-forming) (EC 4.1.2.50), encoded by BAbS19_I18520.